Alanine, aspartate and glutamate metabolism in Shewanella sediminis (strain HAW-EB3)
Subsystem of Path2Models BMID000000140205, a genome-scale metabolic model of Shewanella sediminis (strain HAW-EB3). It holds 34 reactions and 62 genes.
The model assigns no subsystems; reactions are grouped by the KEGG pathway of their KEGG reaction, so a group may be only a fragment of its pathway. Arrows are two-way because the pipeline did not curate directions.

reaction | equation | compartment | EC | gene rule | PMID
MNXR55597_i: 5-phosphoribosylamine:diphosphate phospho-alpha-D-ribosyltransferase (glutamate-amidating) | H2O + L-glutamine zwitterion + 5-phosphoribosyl diphosphate ⇌ diphosphate(3-) + 5-phosphonato-D-ribosylaminium(1-) + L-glutamate | intracellular | 2.4.2.14 | Ssed_1656 or MetaCyc_GH7Q_1703_MONOMER | -
MNXR33037_i: hydrogen-carbonate:L-glutamine amido-ligase (ADP-forming, carbamate-phosphorylating) | H2O + 2 ATP + L-glutamine zwitterion + bicarbonate ⇌ 2 H(+) + carbamoyl phosphate(2-) + 2 ADP + L-glutamate + phosphate | intracellular | 6.3.5.5 | Ssed_3403 or Ssed_3404 or MetaCyc_GH7Q_1498_MONOMER or MetaCyc_GH7Q_3524_MONOMER or MetaCyc_GH7Q_4101_MONOMER | -
MNXR856_i: carbamoyl-phosphate:L-aspartate carbamoyltransferase | H(+) + N-carbamoyl-L-aspartate(2-) + phosphate ⇌ carbamoyl phosphate(2-) + L-aspartate(1-) | intracellular | 2.1.3.2 | Ssed_1089 or MetaCyc_GH7Q_2896_MONOMER or MetaCyc_GH7Q_1115_MONOMER | -
MNXR54990_i: IMP:L-aspartate ligase (GDP-forming) | H(+) + IMP(2-) + L-aspartate(1-) + GTP ⇌ 2 H(+) + GDP(2-) + N(6)-(1,2-dicarboxylatoethyl)-AMP(4-) + phosphate | intracellular | 6.3.4.4 | Ssed_0750 or Ssed_2259 or MetaCyc_GH7Q_771_MONOMER or MetaCyc_GH7Q_2347_MONOMER | -
MNXR514_i: N6-(1,2-dicarboxyethyl)AMP AMP-lyase (fumarate-forming) | AMP + fumarate(2-) ⇌ N(6)-(1,2-dicarboxylatoethyl)-AMP(4-) | intracellular | 4.3.2.2 | Ssed_1879 or MetaCyc_GH7Q_1942_MONOMER | -
MNXR33036_i: L-aspartate:L-glutamine amido-ligase (AMP-forming) | H2O + ATP + L-glutamine zwitterion + L-aspartate(1-) ⇌ H(+) + diphosphate(3-) + AMP + L-asparagine zwitterion + L-glutamate | intracellular | 6.3.5.4 | Ssed_1838 or Ssed_2312 or Ssed_1125 or Ssed_1126 or MetaCyc_GH7Q_1891_MONOMER | -
MNXR842_i: L-Asparagine amidohydrolase | NH4(+) + L-aspartate(1-) ⇌ L-asparagine zwitterion + H2O | intracellular | 3.5.1.1, 3.5.1.38, 3.5.5.4 | Ssed_2312 or Ssed_1838 or MetaCyc_GH7Q_2400_MONOMER | -
MNXR844_i: L-aspartate:ammonia ligase (AMP-forming) | H(+) + diphosphate(3-) + AMP + L-asparagine zwitterion ⇌ NH4(+) + ATP + L-aspartate(1-) | intracellular | 6.3.1.1, 6.3.5.4 | Ssed_1838 or Ssed_2312 or MetaCyc_GH7Q_1891_MONOMER | -
MNXR6487_i: aspartate racemase | D-aspartate(1-) ⇌ L-aspartate(1-) | intracellular | 5.1.1.13 | Ssed_2728 | -
MNXR863_i: L-Aspartic acid:oxygen oxidoreductase (deaminating) | H2O + dioxygen + L-aspartate(1-) ⇌ NH4(+) + hydrogen peroxide + oxaloacetate | intracellular | 1.4.3.15, 1.4.3.16, 1.4.3.2 | Ssed_1141 | -
MNXR869_i: L-Aspartate ammonia-lyase | NH4(+) + fumarate(2-) ⇌ L-aspartate(1-) | intracellular | 3.5.1.38, 4.3.1.1 | Ssed_1091 or MetaCyc_GH7Q_1117_MONOMER | -
MNXR32641_i: L-Aspartate:2-oxoglutarate aminotransferase | oxaloacetate + L-glutamate ⇌ 2-oxoglutarate + L-aspartate(1-) | intracellular | 2.6.1.1 | Ssed_2301 or Ssed_2340 or MetaCyc_GH7Q_2307_MONOMER or MetaCyc_GH7Q_2389_MONOMER | -
MNXR32635_i: L-Alanine:2-oxoglutarate aminotransferase | pyruvate + L-glutamate ⇌ 2-oxoglutarate + L-alanine zwitterion | intracellular | 2.6.1.2 | Ssed_2340 or Ssed_2125 or Ssed_4160 or Ssed_2301 | -
MNXR31609_i: L-Glutamate:NADP+ oxidoreductase (transaminating) | H(+) + 2-oxoglutarate + L-glutamine zwitterion + NADPH ⇌ NADP(+) + 2 L-glutamate | intracellular | 1.4.1.13 | Ssed_1125 or Ssed_1126 or Ssed_2301 or Ssed_2476 or Ssed_1838 or MetaCyc_GH7Q_1092_MONOMER or MetaCyc_GH7Q_1151_MONOMER or MetaCyc_GH7Q_2362_MONOMER | -
MNXR31608_i: L-glutamate:NAD+ oxidoreductase (transaminating) | H(+) + NADH(2-) + 2-oxoglutarate + L-glutamine zwitterion ⇌ NAD(+) + 2 L-glutamate | intracellular | 1.4.1.14 | Ssed_1125 or Ssed_1126 or Ssed_2301 or Ssed_2476 or Ssed_1838 or MetaCyc_GH7Q_1092_MONOMER or MetaCyc_GH7Q_1151_MONOMER | -
MNXR32818_i: L-glutamate:NAD+ oxidoreductase (deaminating) | H2O + NAD(+) + L-glutamate ⇌ H(+) + NADH(2-) + NH4(+) + 2-oxoglutarate | intracellular | 1.4.1.2, 1.4.1.3, 1.4.1.4 | Ssed_2476 or Ssed_1125 or Ssed_1126 or Ssed_2301 or MetaCyc_GH7Q_2575_MONOMER | -
MNXR30569_i: 4-aminobutanoate:2-oxoglutarate aminotransferase | 4-oxobutanoate + L-glutamate ⇌ 4-aminobutanoate + 2-oxoglutarate | intracellular | 2.6.1.19 | Ssed_3928 or MetaCyc_GH7Q_4062_MONOMER | -
MNXR31600_i: L-glutamate 1-carboxy-lyase (4-aminobutanoate-forming) | H(+) + L-glutamate ⇌ CO(2) + 4-aminobutanoate | intracellular | 4.1.1.15, 4.1.1.19 | Ssed_2780 | -
MNXR22781_i: 4-aminobutyrate transaminase (pyruvate dependent) | 4-oxobutanoate + L-alanine zwitterion ⇌ 4-aminobutanoate + pyruvate | intracellular | 2.6.1.-, 2.6.1.96 | Ssed_3928 | -
MNXR574_i: L-Alanine:glyoxylate aminotransferase | pyruvate + glycine ⇌ L-alanine zwitterion + glyoxylate | intracellular | 2.6.1.44 | Ssed_4160 or Ssed_2125 or Ssed_2340 | -
MNXR621_i: L-Alanine:NAD+ oxidoreductase (deaminating) | H2O + L-alanine zwitterion + NAD(+) ⇌ H(+) + NADH(2-) + NH4(+) + pyruvate | intracellular | 1.4.1.1 | Ssed_2125 or Ssed_2340 or Ssed_4160 or MetaCyc_GH7Q_2206_MONOMER | -
MNXR4909_i: Succinate-semialdehyde:NAD+ oxidoreductase | 2 H(+) + NADH(2-) + succinate(2-) ⇌ 4-oxobutanoate + H2O + NAD(+) | intracellular | 1.2.1.16, 1.2.1.24 | Ssed_3929 | -
MNXR32068_i: (S)-1-pyrroline-5-carboxylate:NAD+ oxidoreductase | 2 H2O + (S)-1-pyrroline-5-carboxylate + NAD(+) ⇌ H(+) + NADH(2-) + L-glutamate | intracellular | 1.5.1.-, 1.5.1.12 | Ssed_3846 | -
MNXR32767_i: L-Glutamate:ammonia ligase (ADP-forming) | H(+) + L-glutamine zwitterion + ADP + phosphate ⇌ NH4(+) + ATP + L-glutamate | intracellular | 6.3.1.2 | Ssed_0292 or Ssed_1060 or Ssed_2532 or Ssed_1222 or MetaCyc_GH7Q_301_MONOMER | -
MNXR32746_i: L-Glutamine amidohydrolase | H2O + L-glutamine zwitterion ⇌ NH4(+) + L-glutamate | intracellular | 1.4.1.13, 1.4.7.1, 3.5.1.2, 3.5.1.38, 4.3.3.6, 6.3.5.4, 6.3.5.5 | Ssed_1222 or Ssed_0292 or Ssed_1060 or Ssed_2532 or MetaCyc_GH7Q_1092_MONOMER or MetaCyc_GH7Q_1151_MONOMER or MetaCyc_GH7Q_1498_MONOMER or MetaCyc_GH7Q_1891_MONOMER or MetaCyc_GH7Q_2362_MONOMER or MetaCyc_GH7Q_3524_MONOMER or MetaCyc_GH7Q_3685_MONOMER or MetaCyc_GH7Q_4101_MONOMER or MetaCyc_GH7Q_1152_MONOMER or MetaCyc_GH7Q_1252_MONOMER | -
MNXR32829_i: (S)-1-pyrroline-5-carboxylate:NADP+ oxidoreductase | 2 H2O + (S)-1-pyrroline-5-carboxylate + NADP(+) ⇌ H(+) + NADPH + L-glutamate | intracellular | 1.5.1.12 | Ssed_3846 or MetaCyc_GH7Q_3980_MONOMER | -
MNXR37162_i: L-glutamine:D-fructose-6-phosphate isomerase (deaminating) | L-glutamine zwitterion + beta-D-fructofuranose 6-phosphate(2-) ⇌ 2-ammonio-2-deoxy-D-glucopyranose 6-phosphate(1-) + L-glutamate | intracellular | 2.6.1.16 | Ssed_4481 or Ssed_0844 or Ssed_2809 or MetaCyc_GH7Q_4639_MONOMER | -
MNXR33333_i: L-Glutamate:NADP+ oxidoreductase (deaminating) | H2O + NADP(+) + L-glutamate ⇌ H(+) + NH4(+) + 2-oxoglutarate + NADPH | intracellular | 1.4.1.13, 1.4.1.2, 1.4.1.3, 1.4.1.4 | Ssed_1125 or Ssed_1126 or Ssed_2301 or Ssed_2476 or MetaCyc_GH7Q_1092_MONOMER or MetaCyc_GH7Q_1151_MONOMER or MetaCyc_GH7Q_2362_MONOMER | -
MNXR6370_i: Carbon-dioxide:ammonia ligase (ADP-forming,carbamate-phosphorylating) | 3 H(+) + carbamoyl phosphate(2-) + 2 ADP + phosphate ⇌ CO(2) + NH4(+) + H2O + 2 ATP | intracellular | 6.3.4.16 | MetaCyc_GH7Q_1498_MONOMER or MetaCyc_GH7Q_3524_MONOMER or MetaCyc_GH7Q_4101_MONOMER | -
MNXR4910_i: Succinate-semialdehyde:NADP+ oxidoreductase | 2 H(+) + succinate(2-) + NADPH ⇌ 4-oxobutanoate + H2O + NADP(+) | intracellular | 1.2.1.16, 1.2.1.79 | Ssed_3929 or MetaCyc_GH7Q_4063_MONOMER | -
MNXR14595_i: L-alanine:oxaloacetate aminotransferase | pyruvate + L-aspartate(1-) ⇌ L-alanine zwitterion + oxaloacetate | intracellular | 2.6.1.12 | Ssed_2125 or Ssed_2340 or Ssed_4160 | -
MNXR783_i: L-Citrulline:L-aspartate ligase (AMP-forming) | H(+) + diphosphate(3-) + AMP + (N(omega)-L-arginino)succinate(1-) ⇌ L-citrulline zwitterion + ATP + L-aspartate(1-) | intracellular | 6.3.4.5 | Ssed_4273 or MetaCyc_GH7Q_4413_MONOMER | -
MNXR3690_i: N-Acetyl-L-aspartate amidohydrolase | H2O + N-acetyl-L-aspartate(2-) ⇌ acetate + L-aspartate(1-) | intracellular | 3.5.1.15 | MetaCyc_GH7Q_843_MONOMER | -
MNXR782_i: 2-(Nomega-L-arginino)succinate arginine-lyase (fumarate-forming) | L-argininium(1+) + fumarate(2-) ⇌ (N(omega)-L-arginino)succinate(1-) | intracellular | 4.3.2.1 | Ssed_4272 or MetaCyc_GH7Q_4412_MONOMER | -